Cardiolipin Biosynthesis CL(14:0/i-14:0/a-15:0/21:0) (SMP0277491)

Organism: Mus musculus
Category: Metabolite Pathway / Metabolic

Description
Cardiolipin (CL) is an important component of the inner mitochondrial membrane where it constitutes about 20% of the total lipid composition. It is essential for the optimal function of numerous enzymes that are involved in mitochondrial energy metabolism (Wikipedia). Cardiolipin biosynthesis occurs mainly in the mitochondria, but there also exists an alternative synthesis route for CDP-diacylglycerol that takes place in the endoplasmic reticulum. This second route may supplement this pathway. All membrane-localized enzymes are coloured dark green in the image. First, dihydroxyacetone phosphate (or glycerone phosphate) from glycolysis is used by the cytosolic enzyme glycerol-3-phosphate dehydrogenase [NAD(+)] to synthesize sn-glycerol 3-phosphate. Second, the mitochondrial outer membrane enzyme glycerol-3-phosphate acyltransferase esterifies an acyl-group to the sn-1 position of sn-glycerol 3-phosphate to form 1-acyl-sn-glycerol 3-phosphate (lysophosphatidic acid or LPA). Third, the enzyme 1-acyl-sn-glycerol-3-phosphate acyltransferase converts LPA into phosphatidic acid (PA or 1,2-diacyl-sn-glycerol 3-phosphate) by esterifying an acyl-group to the sn-2 position of the glycerol backbone. PA is then transferred to the inner mitochondrial membrane to continue cardiolipin synthesis. Fourth, magnesium-dependent phosphatidate cytidylyltransferase catalyzes the conversion of PA into CDP-diacylglycerol. Fifth, CDP-diacylglycerol--glycerol-3-phosphate 3-phosphatidyltransferase synthesizes phosphatidylglycerophosphate (PGP). Sixth, phosphatidylglycerophosphatase and protein-tyrosine phosphatase dephosphorylates PGP to form phosphatidylglycerol (PG). Last, cardiolipin synthase catalyzes the synthesis of cardiolipin by transferring a phosphatidyl group from a second CDP-diacylglycerol to PG. It requires a divalent metal cation cofactor.

Proteins
Glycerol-3-phosphate dehydrogenase [NAD(+)], cytoplasmic (Gpd1, P13707); Glycerol-3-phosphate dehydrogenase [NAD(+)], cytoplasmic (Gpd1, Q5DTS5); 1-Acyl-sn-glycerol-3-phosphate acyltransferase epsilon (Agpat5, Q9D1E8); 1-acyl-sn-glycerol-3-phosphate acyltransferase epsilon (Agpat5, Q8CGN6); Phosphatidate cytidylyltransferase 2 (Cds2, Q99L43); Phosphatidate cytidylyltransferase 2 (Cds2, Q6NSU1); CDP-diacylglycerol--glycerol-3-phosphate 3-phosphatidyltransferase, mitochondrial (Pgs1, Q8BHF7); CDP-diacylglycerol--glycerol-3-phosphate 3-phosphatidyltransferase, mitochondrial (Pgs1, Q8R4R7); Phosphatidylglycerophosphatase and protein-tyrosine phosphatase 1 (Ptpmt1, Q66GT5); Phosphatidylglycerophosphatase and protein-tyrosine phosphatase 1 (Ptpmt1, Q9D622); Glycerol-3-phosphate acyltransferase; Cardiolipin synthase

Genes in the diagram
Gpam, Crls1

Metabolites
Coenzyme A; Cytidine monophosphate; Cytidine triphosphate; Dihydroxyacetone phosphate; Glycerol 3-phosphate; Hydrogen Ion; Isotetradecanoyl-CoA; LysoPA(14:0/0:0); NAD; NADH; PG(16:0/16:0); Phosphate; Pyrophosphate; Tetradecanoyl-CoA ; Water

Reactions among these elements
1. Dihydroxyacetone phosphate + NADH => Glycerol 3-phosphate + NAD; enzyme: Glycerol-3-phosphate dehydrogenase [NAD(+)], cytoplasmic (Gpd1)
2. Tetradecanoyl-CoA  + Glycerol 3-phosphate => Coenzyme A + LysoPA(14:0/0:0); enzyme: Glycerol-3-phosphate acyltransferase (Gpam), glycerol-3-phosphate acyltransferase

References
PMID 3027100, PMID 3755721, PMID 3015943, PMID 1721057, PMID 16682971, PMID 16141072